Fatty Acid Degradation in Isoptericola variabilis 225
Subsystem of KBase model GCF_000215105.1, a genome-scale metabolic model of Isoptericola variabilis 225. It holds 7 reactions and 6 genes.
The model file names no subsystems; reactions are grouped by the subsystem or pathway that their identifiers have in BiGG, VMH, KEGG or MetaCyc, so a group may be only a fragment of its pathway.

- NAD + (S)-3-Hydroxybutyryl-CoA <-> NADH + H+ + Acetoacetyl-CoA in the cytosol. (S)-3-Hydroxybutanoyl-CoA:NAD+ oxidoreductase (EC 1.1.1.211, 1.1.1.35), encoded by ISOVA_RS08875. KEGG R01975.
- 2 Acetyl-CoA <-> CoA + Acetoacetyl-CoA in the cytosol. Acetyl-CoA:acetyl-CoA C-acetyltransferase (EC 2.3.1.9), encoded by (ISOVA_RS01670 and ISOVA_RS04485 and ISOVA_RS08870) or (ISOVA_RS01670 and ISOVA_RS04485). KEGG R00238.
- NADH + H+ + (2E)-Octenoyl-CoA -> NAD + Octanoyl-CoA in the cytosol. acyl-CoA dehydrogenase (octanoyl-CoA), encoded by ISOVA_RS10575.
- NADH + H+ + (2E)-Tetradecenoyl-CoA -> NAD + Myristoyl-CoA in the cytosol. acyl-CoA dehydrogenase (tetradecanoyl-CoA), encoded by ISOVA_RS10575.
- (S)-3-Hydroxybutyryl-CoA <-> (R)-3-Hydroxybutanoyl-CoA in the cytosol. (S)-3-Hydroxybutanoyl-CoA 3-epimerase (EC 5.1.2.3), encoded by ISOVA_RS08875. KEGG R03276.
- (S)-3-Hydroxybutyryl-CoA <-> H2O + Crotonyl-CoA in the cytosol. (S)-3-Hydroxybutanoyl-CoA hydro-lyase (EC 4.2.1.-, 4.2.1.17, 4.2.1.55), encoded by ISOVA_RS08875. KEGG R03026.
- Crotonyl-CoA + FADH2 -> FAD + H+ + Butyryl-CoA in the cytosol. Butanoyl-CoA:oxygen 2-oxidoreductase (EC 1.3.3.6, 1.3.8.1, 1.3.99.-), encoded by ISOVA_RS02625. KEGG R01175.